HS (PaulineGHG/aucomana): aerobic respiration III (alternative oxidase pathway)
Organism: an organism or community that the file does not name
3 reactions and 31 genes.

1. NADH-quinone oxidoreductase
   a ubiquinone [cytosol] + 5 H+ [cytosol] + NADH [cytosol] ⇌ 4 H+ [extracellular] + NAD+ [cytosol] + an ubiquinol [cytosol]
   Genes: (CP000802_1_2423) or (CP000802_1_2421) or (CP000802_1_2419) or (CP000802_1_2425) or (CP000802_1_2422) or (CP000802_1_1227) or (CP000802_1_2424) or (CP000802_1_2426) or (CP000802_1_2414) or (CP000802_1_2420) or (CP000802_1_2415) or (CP000802_1_2417) or (CP000802_1_2418) or (CP000802_1_2416) or (CP000802_1_1211) or (CP000802_1_3154) or (CP000802_1_0970) or (CP000802_1_0356) or (CP000802_1_4449)

2. cytochrome d ubiquinol oxidase
   2 an ubiquinol + dioxygen → 2 a ubiquinone + 2 H2O  (cytosol)
   Genes: (CP000802_1_0783) or (CP000802_1_0784) or (CP000802_1_3424)

3. succinate dehydrogenase
   a ubiquinone + succinate → an ubiquinol + fumarate  (cytosol)
   Genes: (CP000802_1_0769) or (CP000802_1_4397) or (CP000802_1_0767) or (CP000802_1_0770) or (CP000802_1_4396) or (CP000802_1_0116) or (CP000802_1_4394) or (CP000802_1_0768) or (CP000802_1_4395)